Model Exported from COBRA Toolbox (hongzhonglu/yeast_GEM_multi_omics_analysis): Transport [c, p]
Organism: Saccharomyces cerevisiae S288C
31 reactions and 3 genes.

1. ADP/ATP transporter
   ADP (s_0399) + ATP (s_0434) + H+ (s_0801) => ADP (s_0394) + ATP (s_0439) + H+ (s_0794)  (cytoplasm)
   Genes: ANT1

2. AMP/ATP transporter
   AMP (s_0426) + ATP (s_0434) + H+ (s_0801) => AMP (s_0423) + ATP (s_0439) + H+ (s_0794)  (cytoplasm)
   Genes: ANT1

3. octadecanoate (n-C18:0) transport
   stearate (s_1449) <=> stearate (s_1451)  (cytoplasm)
   Genes: PXA2 and PXA1

4. 4-hydroxy-2-oxoglutarate transport
   4-hydroxy-2-oxoglutarate (s_0282) <=> 4-hydroxy-2-oxoglutarate (s_0284)  (cytoplasm)

5. acetylcarnitine transport
   O-acetylcarnitine (s_1237) => O-acetylcarnitine (s_1235)  (cytoplasm)

6. AKG transporter, peroxisome
   2-oxoglutarate (s_0180) <=> 2-oxoglutarate (s_0184)  (cytoplasm)

7. aspartate-glutamate transporter
   L-aspartate (s_0973) + L-glutamate (s_0995) <=> L-aspartate (s_0976) + L-glutamate (s_0991)  (cytoplasm)

8. carnitine transport
   (R)-carnitine (s_0021) => (R)-carnitine (s_0024)  (cytoplasm)

9. carnitine-acetylcarnitine carrier
   (R)-carnitine (s_0021) + O-acetylcarnitine (s_1237) => (R)-carnitine (s_0024) + O-acetylcarnitine (s_1235)  (cytoplasm)

10. CO2 transport
   carbon dioxide (s_0456) <=> carbon dioxide (s_0462)  (cytoplasm)

11. coenzyme A transport
   coenzyme A (s_0534) <=> coenzyme A (s_0529)  (cytoplasm)

12. diphosphate transport
   diphosphate (s_0633) <=> diphosphate (s_0638)  (cytoplasm)

13. fatty acid transport
   palmitate (s_1286) <=> palmitate (s_1291)  (cytoplasm)
   Genes: PXA2 and PXA1

14. fatty acid transport
   octanoate (s_1248) <=> octanoate (s_1253)  (cytoplasm)

15. glyoxylate transport
   glyoxylate (s_0779) <=> glyoxylate (s_0781)  (cytoplasm)

16. H+ diffusion
   H+ (s_0794) <=> H+ (s_0801)  (cytoplasm)

17. L-erythro-4-hydroxyglutamate transport
   erythro-4-hydroxy-L-glutamic acid (s_0677) <=> erythro-4-hydroxy-L-glutamic acid (s_0679)  (cytoplasm)

18. NMN transport
   NMN (s_1224) <=> NMN (s_1228)  (cytoplasm)

19. O2 transport
   oxygen (s_1275) <=> oxygen (s_1279)  (cytoplasm)

20. oxidized thioredoxin transport
   TRX1 disulphide (s_1620) <=> TRX1 disulphide (s_1623)  (cytoplasm)

21. reduced thioredoxin transport
   TRX1 (s_1616) <=> TRX1 (s_1619)  (cytoplasm)

22. tyrosine transport
   L-tyrosine (s_1051) <=> L-tyrosine (s_1054)  (cytoplasm)

23. water diffusion
   H2O (s_0803) <=> H2O (s_0809)  (cytoplasm)

24. fatty acyl-CoA transport via ABC system (C26:0)
   ATP + H2O + hexacosanoyl-CoA => ADP + H+ + hexacosanoyl-CoA + phosphate  (cytoplasm)
   Genes: PXA2 and PXA1

25. butyrate (n-C4:0) transport, cytoplasm-peroxisome
   butyrate (s_2828) <=> butyrate (s_2882)  (cytoplasm)

26. hexanoate (n-C6:0) transport, cytoplasm-peroxisome
   hexanoate (s_2829) <=> hexanoate (s_2883)  (cytoplasm)

27. 3-(4-hydroxyphenyl)pyruvate transport
   3-(4-hydroxyphenyl)pyruvate (s_0204) + H+ (s_0794) <=> 3-(4-hydroxyphenyl)pyruvate (s_0206) + H+ (s_0801)  (cytoplasm)

28. propionate transport, cytosol
   propionate (s_4251) <=> propionate (s_4250)  (cytoplasm)
   Note: added for FA ester pathways (PR #190)

29. citrate/isocitrate antiport
   citrate (s_0522) + isocitrate (s_0942) <=> citrate (s_0525) + isocitrate (s_0940)  (cytoplasm)

30. citrate/malate antiport
   (S)-malate (s_0066) + citrate (s_0525) <=> (S)-malate (s_0069) + citrate (s_0522)  (cytoplasm)

31. malate/oxaloacetate shuttle
   (S)-malate (s_0069) + oxaloacetate (s_1271) <=> (S)-malate (s_0066) + oxaloacetate (s_1274)  (cytoplasm)